Cardiolipin Biosynthesis CL(18:1(9Z)/18:4(6Z,9Z,12Z,15Z)/18:4(6Z,9Z,12Z,15Z)/20:2(11Z,14Z)) (SMP0215036)

Organism: Homo sapiens
Category: Metabolite Pathway / Metabolic

Description:
Cardiolipin (CL) is an important component of the inner mitochondrial membrane where it constitutes about 20% of the total lipid composition. It is essential for the optimal function of numerous enzymes that are involved in mitochondrial energy metabolism (Wikipedia). Cardiolipin biosynthesis occurs mainly in the mitochondria, but there also exists an alternative synthesis route for CDP-diacylglycerol that takes place in the endoplasmic reticulum. This second route may supplement this pathway. All membrane-localized enzymes are coloured dark green in the image. First, dihydroxyacetone phosphate (or glycerone phosphate) from glycolysis is used by the cytosolic enzyme glycerol-3-phosphate dehydrogenase [NAD(+)] to synthesize sn-glycerol 3-phosphate. Second, the mitochondrial outer membrane enzyme glycerol-3-phosphate acyltransferase esterifies an acyl-group to the sn-1 position of sn-glycerol 3-phosphate to form 1-acyl-sn-glycerol 3-phosphate (lysophosphatidic acid or LPA). Third, the enzyme 1-acyl-sn-glycerol-3-phosphate acyltransferase converts LPA into phosphatidic acid (PA or 1,2-diacyl-sn-glycerol 3-phosphate) by esterifying an acyl-group to the sn-2 position of the glycerol backbone. PA is then transferred to the inner mitochondrial membrane to continue cardiolipin synthesis. Fourth, magnesium-dependent phosphatidate cytidylyltransferase catalyzes the conversion of PA into CDP-diacylglycerol. Fifth, CDP-diacylglycerol--glycerol-3-phosphate 3-phosphatidyltransferase synthesizes phosphatidylglycerophosphate (PGP). Sixth, phosphatidylglycerophosphatase and protein-tyrosine phosphatase dephosphorylates PGP to form phosphatidylglycerol (PG). Last, cardiolipin synthase catalyzes the synthesis of cardiolipin by transferring a phosphatidyl group from a second CDP-diacylglycerol to PG. It requires a divalent metal cation cofactor.

Reactions among these elements:
1. Dihydroxyacetone phosphate + NADH => Glycerol 3-phosphate + NAD; enzyme: Glycerol-3-phosphate dehydrogenase [NAD(+)], cytoplasmic (GPD1)
2. Oleoyl-CoA + Glycerol 3-phosphate => Coenzyme A + LysoPA(18:1(9Z)/0:0); enzyme: Glycerol-3-phosphate acyltransferase (GPAM), glycerol-3-phosphate acyltransferase
3. LysoPA(18:1(9Z)/0:0) + Stearidonoyl-CoA => Coenzyme A + PA(18:1(9Z)/18:4(6Z,9Z,12Z,15Z)); enzyme: 1-Acyl-sn-glycerol-3-phosphate acyltransferase epsilon

Proteins:
Glycerol-3-phosphate dehydrogenase [NAD(+)], cytoplasmic (GPD1, P21695); 1-Acyl-sn-glycerol-3-phosphate acyltransferase epsilon (AGPAT5, Q9NUQ2); Phosphatidate cytidylyltransferase 2 (CDS2, O95674); CDP-diacylglycerol--glycerol-3-phosphate 3-phosphatidyltransferase, mitochondrial (PGS1, Q32NB8); Phosphatidylglycerophosphatase and protein-tyrosine phosphatase 1 (PTPMT1, Q8WUK0); Cardiolipin synthase (CRLS1, Q9UJA2); Glycerol-3-phosphate acyltransferase

Genes in the diagram:
GPAM

Metabolites:
Coenzyme A; Cytidine monophosphate; Cytidine triphosphate; Dihydroxyacetone phosphate; Glycerol 3-phosphate; Hydrogen Ion; LysoPA(18:1(9Z)/0:0); NAD; NADH; Oleoyl-CoA; PA(18:1(9Z)/18:4(6Z,9Z,12Z,15Z)); PG(16:0/16:0); Phosphate; Pyrophosphate; Stearidonoyl-CoA; Water

References:
PMID 16678169, PMID 21173190, PMID 22409430, PMID 16460752, PMID 24549054, PMID 7772607, PMID 14702039, PMID 17974005